Context-specific HBEC model from Recon3D via FASTCORE (MSBIDynamics/HMPV-Host-VBOF): Aminoacyl-tRNA biosynthesis
Organism: Homo sapiens
20 reactions and 38 genes.

reaction | equation | compartment | EC | gene rule | PMID
HMR_5130: L-Tyrosine:tRNA (Tyr) Ligase (AMP-Forming) | ATP + L-Tyrosine + TRNA(Tyr) → AMP + Diphosphate + L-Tyrosyl-tRNA(Tyr) | cytoplasm | 6.1.1.1 | YARS1 or YARS2 | -
HMR_5131: L-Alanine:tRNA (Ala) Ligase (AMP-Forming) | ATP + L-Alanine + TRNA(Ala) → AMP + Diphosphate + L-Alanyl-tRNA(Ala) | cytoplasm | 6.1.1.7 | IGLL3P or AARS2 | -
HMR_5132: L-Arginine:tRNA (Arg) Ligase (AMP-Forming) | ATP + L-Arginine + TRNA(Arg) → AMP + Diphosphate + L-Arginyl-tRNA(Arg) | cytoplasm | 6.1.1.19 | RARS1 or RARS2 | -
HMR_5133: L-Asparagine:tRNA (Asn) Ligase (AMP-Forming) | ATP + L-Asparagine + TRNA(Asn) → AMP + Diphosphate + L-Asparaginyl-tRNA(Asn) | cytoplasm | 6.1.1.22 | NARS1 or NARS2 | -
HMR_5134: L-Aspartate:tRNA (Asp) Ligase (AMP-Forming) | ATP + L-Aspartate + TRNA(Asp) → AMP + Diphosphate + L-Aspartyl-tRNA(Asp) | cytoplasm | 6.1.1.12 | DARS1 or DARS2 | -
HMR_5135: L-Cysteine:tRNA (Cys) Ligase (AMP-Forming) | ATP + L-Cysteine + TRNA(Cys) → AMP + Diphosphate + L-Cysteinyl-tRNA(Cys) | cytoplasm | 6.1.1.16 | CARS1 or CARS2 | -
HMR_5136: L-Glutamine:tRNA (Gln) Ligase (AMP-Forming) | ATP + L-Glutamine + TRNA(Gln) → AMP + Diphosphate + Glutaminyl-tRNA | cytoplasm | 6.1.1.18 | QARS1 | -
HMR_5137: L-Glutamate:tRNA (Glu) Ligase (AMP-Forming) | ATP + L-Glutamate + TRNA(Glu) → AMP + Diphosphate + L-Glutamyl-tRNA(Glu) | cytoplasm | 6.1.1.17 | EARS2 or EPRS1 | -
HMR_5138: Glycine:tRNA (Gly) Ligase (AMP-Forming) | ATP + Glycine + TRNA(Gly) → AMP + Diphosphate + Glycyl-tRNA(Gly) | cytoplasm | 6.1.1.14 | GARS1 | -
HMR_5139: L-Histidine:tRNA (His) Ligase (AMP-Forming) | ATP + L-Histidine + TRNA(His) → AMP + Diphosphate + L-Histidyl-tRNA(His) | cytoplasm | 6.1.1.21 | HARS2 or HARS1 | -
HMR_5140: L-Isoleucine:tRNA (Ile) Ligase (AMP-Forming) | ATP + L-Isoleucine + TRNA(Ile) → AMP + Diphosphate + L-Isoleucyl-tRNA(Ile) | cytoplasm | 6.1.1.5 | IARS2 or IARS1 | -
HMR_5141: L-Leucine:tRNA (Leu) Ligase (AMP-Forming) | ATP + L-Leucine + TRNA(Leu) → AMP + Diphosphate + L-Leucyl-tRNA(Leu) | cytoplasm | 6.1.1.4 | LARS2 or LARS1 | -
HMR_5142: L-Lysine:tRNAlys Ligase (AMP-Forming) | ATP + L-Lysine + TRNA(Lys) → AMP + Diphosphate + L-Lysyl-tRNA(Lys) | cytoplasm | 6.1.1.6 | KARS1 | -
HMR_5143: L-Methionine:tRNAmet Ligase (AMP-Forming) | ATP + L-Methionine + TRNA(Met) → AMP + Diphosphate + L-Methionyl-tRNA(Met) | cytoplasm | 6.1.1.10 | MARS1 or MARS2 | -
HMR_5145: L-Phenylalanine:tRNA (Ala) Ligase (AMP-Forming) | ATP + L-Phenylalanine + TRNA(Phe) → AMP + Diphosphate + L-Phenylalanyl-tRNA(Phe) | cytoplasm | 6.1.1.20 | FARSB or FARS2 or FARSA | -
HMR_5146: L-Proline:tRNA (Pro) Ligase (AMP-Forming) | ATP + L-Proline + TRNA(Pro) → AMP + Diphosphate + L-Prolyl-tRNA(Pro) | cytoplasm | 6.1.1.15 | EPRS1 or PARS2 | -
HMR_5147: L-Serine:tRNA (Ser) Ligase (AMP-Forming) | ATP + L-Serine + TRNA(Ser) → AMP + Diphosphate + L-Seryl-tRNA(Ser) | cytoplasm | 6.1.1.11 | SARS1 or SARS2 | -
HMR_5148: L-Threonine:tRNA (Thr) Ligase (AMP-Forming) | ATP + L-Threonine + TRNA(Thr) → AMP + Diphosphate + L-Threonyl-tRNA(Thr) | cytoplasm | 6.1.1.3 | TARS1 or TARS2 or TARS3 | -
HMR_5149: L-Tryptophan -tRNA (Trp) Ligase (AMP-Forming) | ATP + L-Tryptophan + TRNA(Trp) → AMP + Diphosphate + L-Tryptophanyl-tRNA(Trp) | cytoplasm | 6.1.1.2 | WARS2 or WARS1 | -
HMR_5150: L-Valine:tRNAval Ligase (AMP-Forming) | ATP + L-Valine + TRNA(Val) → AMP + Diphosphate + L-Valyl-tRNA(Val) | cytoplasm | 6.1.1.9 | VARS2 or VARS1 | -

Genes: YARS1, YARS2, IGLL3P, AARS2, RARS1, RARS2, NARS1, NARS2, DARS1, DARS2, CARS1, CARS2, QARS1, EARS2, EPRS1, GARS1, HARS2, HARS1, IARS2, IARS1, LARS2, LARS1, KARS1, MARS1, MARS2, FARSB, FARS2, FARSA, PARS2, SARS1, SARS2, TARS1, TARS2, TARS3, WARS2, WARS1, VARS2, VARS1